Pathway: Carbon metabolism - Theobroma cacao (cacao)
KEGG pathway tcc01200
Organism: Theobroma cacao (cacao) (Eukaryotes > Plants > Eudicots > Mallow family)
The steps and any description are KEGG's general ones. This genome's genes are matched to them by orthology.
Class: Pathway map

## Reductive pentose phosphate cycle (Calvin cycle) (module M00165, complete in this genome)
Step 1: CO2 + D-Ribulose 1,5-bisphosphate => 3-Phospho-D-glycerate. D-Ribulose 1,5-bisphosphate + CO2 + H2O <=> 2 3-Phospho-D-glycerate (R00024, EC 4.1.1.39). Catalysed by ribulose-bisphosphate carboxylase large chain: rbcL (9978124); ribulose-bisphosphate carboxylase small chain: 18589292, 18602056.
Step 2: 3-Phospho-D-glycerate <=> 3-Phospho-D-glyceroyl phosphate. ATP + 3-Phospho-D-glycerate <=> ADP + 3-Phospho-D-glyceroyl phosphate (R01512, EC 2.7.2.3). Catalysed by phosphoglycerate kinase: 18594856, 18594857, 18597997.
Step 3: 3-Phospho-D-glyceroyl phosphate <=> D-Glyceraldehyde 3-phosphate. D-Glyceraldehyde 3-phosphate + Orthophosphate + NAD+ <=> 3-Phospho-D-glyceroyl phosphate + NADH + H+ (R01061, EC 1.2.1.12). Catalysed by glyceraldehyde 3-phosphate dehydrogenase (phosphorylating): 18594913, 18600934, 18605057, 18609691. Alternatively: D-Glyceraldehyde 3-phosphate + Orthophosphate + NADP+ <=> 3-Phospho-D-glyceroyl phosphate + NADPH + H+ (R01063, EC 1.2.1.13). Catalysed by glyceraldehyde-3-phosphate dehydrogenase (NADP+) (phosphorylating): GAPB (18591736), 18601182.
Step 4: D-Glyceraldehyde 3-phosphate <=> Glycerone phosphate (R01015, EC 5.3.1.1). Catalysed by triosephosphate isomerase (TIM): TPI (18586084), 18590682, TIM (18607612).
Step 5: D-Glyceraldehyde 3-phosphate + Glycerone phosphate <=> D-Fructose 1,6-bisphosphate. D-Fructose 1,6-bisphosphate <=> Glycerone phosphate + D-Glyceraldehyde 3-phosphate (R01068, EC 4.1.2.13). Catalysed by fructose-bisphosphate aldolase, class I: 18593221, 18598162, FBA1 (18607690), PDE345 (18609074), 18610808.
Step 6: D-Fructose 1,6-bisphosphate => D-Fructose 6-phosphate. D-Fructose 1,6-bisphosphate + H2O <=> D-Fructose 6-phosphate + Orthophosphate (R00762, EC 3.1.3.11). Catalysed by fructose-1,6-bisphosphatase I: FBP (18592577), 18597627, 18607389, 18608197.
Step 7: D-Fructose 6-phosphate + D-Glyceraldehyde 3-phosphate <=> D-Erythrose 4-phosphate + D-Xylulose 5-phosphate (R01067, EC 2.2.1.1). Catalysed by transketolase: 18614321.
Step 8: D-Erythrose 4-phosphate + Glycerone phosphate => Sedoheptulose 1,7-bisphosphate. Sedoheptulose 1,7-bisphosphate <=> Glycerone phosphate + D-Erythrose 4-phosphate (R01829, EC 4.1.2.13). Catalysed by fructose-bisphosphate aldolase, class I: 18593221, 18598162, FBA1, PDE345, 18610808.
Step 9: From the product of step 7: D-Erythrose 4-phosphate + D-Fructose 6-phosphate <=> Sedoheptulose 7-phosphate + D-Glyceraldehyde 3-phosphate. Sedoheptulose 7-phosphate + D-Glyceraldehyde 3-phosphate <=> D-Erythrose 4-phosphate + D-Fructose 6-phosphate (R08575, EC 2.2.1.2). Catalysed by transaldolase: 18606312, TRA2 (18608825).
Step 10: From the product of step 8: Sedoheptulose 1,7-bisphosphate => Sedoheptulose 7-phosphate. Sedoheptulose 1,7-bisphosphate + H2O <=> Sedoheptulose 7-phosphate + Orthophosphate (R01845, EC 3.1.3.37). Catalysed by sedoheptulose-bisphosphatase: SBPASE (18585949).
Step 11: Sedoheptulose 7-phosphate + D-Glyceraldehyde 3-phosphate <=> D-Ribose 5-phosphate + D-Xylulose 5-phosphate (R01641, EC 2.2.1.1). Catalysed by transketolase: 18614321.
Step 12: D-Ribose 5-phosphate <=> D-Ribulose 5-phosphate (R01056, EC 5.3.1.6). Catalysed by ribose 5-phosphate isomerase A: 18595103, EMB3119 (18600222), 18609737.
Step 13: From the product of step 11: D-Xylulose 5-phosphate <=> D-Ribulose 5-phosphate. D-Ribulose 5-phosphate <=> D-Xylulose 5-phosphate (R01529, EC 5.1.3.1). Catalysed by ribulose-phosphate 3-epimerase: 18600986, RPE (18604742).
Step 14: D-Ribulose 5-phosphate => D-Ribulose 1,5-bisphosphate. ATP + D-Ribulose 5-phosphate <=> ADP + D-Ribulose 1,5-bisphosphate (R01523, EC 2.7.1.19). Catalysed by phosphoribulokinase: PRK (18606857).

## Photorespiration (module M00532, complete in this genome)
Step 1: D-Ribulose 1,5-bisphosphate => 2-Phosphoglycolate + 3-Phospho-D-glycerate. D-Ribulose 1,5-bisphosphate + Oxygen <=> 3-Phospho-D-glycerate + 2-Phosphoglycolate (R03140, EC 4.1.1.39). Catalysed by ribulose-bisphosphate carboxylase large chain: rbcL; ribulose-bisphosphate carboxylase small chain: 18589292, 18602056.
Step 2: 2-Phosphoglycolate => Glycolate. 2-Phosphoglycolate + H2O <=> Glycolate + Orthophosphate (R01334, EC 3.1.3.18). Catalysed by phosphoglycolate phosphatase: PGLP2 (18597356), 18598468.
Step 3: Glycolate + Oxygen <=> Glyoxylate + Hydrogen peroxide (R00475, EC 1.1.3.15). Catalysed by (S)-2-hydroxy-acid oxidase: 18594535, 18596265, 18596266, 18596267, GOX3 (18596481).
Step 4: Hydrogen peroxide => Oxygen. 2 Hydrogen peroxide <=> Oxygen + 2 H2O (R00009, EC 1.11.1.6). Catalysed by catalase: 18591705, 18610656.
Step 5: From the product of step 3: Glyoxylate + L-Glutamate => 2-Oxoglutarate + Glycine. Glycine + 2-Oxoglutarate <=> Glyoxylate + L-Glutamate (R00372, EC 2.6.1.4, 2.6.1.44). Catalysed by alanine-glyoxylate transaminase / (R)-3-amino-2-methylpropionate-pyruvate transaminase: 18602267, AGT2 (18611649); alanine-glyoxylate transaminase / serine-glyoxylate transaminase / serine-pyruvate transaminase: AGT (18589941); glutamate--glyoxylate aminotransferase: AOAT2 (18609536).
- Alternative to step 5: Glyoxylate => Glycine. L-Alanine + Glyoxylate <=> Pyruvate + Glycine (R00369, EC 2.6.1.44). Catalysed by alanine-glyoxylate transaminase / (R)-3-amino-2-methylpropionate-pyruvate transaminase: 18602267, AGT2; alanine-glyoxylate transaminase / serine-glyoxylate transaminase / serine-pyruvate transaminase: AGT; glutamate--glyoxylate aminotransferase: AOAT2.
Step 6: Glycine => L-Serine. 5,10-Methylenetetrahydrofolate + Glycine + H2O <=> Tetrahydrofolate + L-Serine (R00945, EC 2.1.2.1). Catalysed by glycine hydroxymethyltransferase: SHM3 (18588037), 18591852, 18592240, SHM4 (18602644), 18607820, SHM1 (18611409).
Step 7: L-Serine + Glyoxylate <=> Hydroxypyruvate + Glycine (R00588, EC 2.6.1.45). Catalysed by alanine-glyoxylate transaminase / serine-glyoxylate transaminase / serine-pyruvate transaminase: AGT.
Step 8: Hydroxypyruvate => D-Glycerate. D-Glycerate + NAD+ <=> Hydroxypyruvate + NADH + H+ (R01388, EC 1.1.1.29, 1.1.1.81). Catalysed by glycerate dehydrogenase: HPR (18607536); glyoxylate/hydroxypyruvate reductase: 18595944, 18606414, 18614255, 18614256, 18614257. Alternatively: D-Glycerate + NADP+ <=> Hydroxypyruvate + NADPH + H+ (R01392, EC 1.1.1.79, 1.1.1.81). Catalysed by glyoxylate/hydroxypyruvate reductase: 18595944, 18606414, 18614255, 18614256, 18614257; glyoxylate/succinic semialdehyde reductase: GLYR2 (18596134), 18612560.
Step 9: D-Glycerate => 3-Phospho-D-glycerate. ATP + D-Glycerate <=> ADP + 3-Phospho-D-glycerate (R01514, EC 2.7.1.31). Catalysed by D-glycerate 3-kinase: LOC18595852 (18595852).
Step 10: From the product of step 7: Glycine => Ammonia. Glycine + Tetrahydrofolate + NAD+ <=> 5,10-Methylenetetrahydrofolate + Ammonia + CO2 + NADH + H+ (R01221, EC 1.4.1.27). Catalysed by glycine cleavage system P protein (glycine dehydrogenase): 18588058; dihydrolipoyl dehydrogenase: LPD1 (18603617), 18603721; glycine cleavage system T protein (aminomethyltransferase): LOC18597179 (18597179); glycine cleavage system H protein: 18606077, 18607058.

## Pentose phosphate pathway (Pentose phosphate cycle) (module M00004, complete in this genome)
Step 1: beta-D-Glucose 6-phosphate => D-Glucono-1,5-lactone 6-phosphate. beta-D-Glucose 6-phosphate + NADP+ <=> D-Glucono-1,5-lactone 6-phosphate + NADPH + H+ (R02736, EC 1.1.1.363, 1.1.1.49). Catalysed by glucose-6-phosphate 1-dehydrogenase: G6PD4 (18600614), 18600930, G6PD2 (18608929), G6PD1 (18612476). Alternatively: beta-D-Glucose 6-phosphate + NAD+ <=> D-Glucono-1,5-lactone 6-phosphate + NADH + H+ (R10907, EC 1.1.1.363). Catalysed by glucose-6-phosphate 1-dehydrogenase: G6PD4, 18600930, G6PD2, G6PD1.
Step 2: D-Glucono-1,5-lactone 6-phosphate => 6-Phospho-D-gluconate. D-Glucono-1,5-lactone 6-phosphate + H2O <=> 6-Phospho-D-gluconate (R02035, EC 3.1.1.31). Catalysed by 6-phosphogluconolactonase: 18592261, 18605834, PGL1 (18610229).
Step 3: 6-Phospho-D-gluconate => D-Ribulose 5-phosphate. 6-Phospho-D-gluconate + NADP+ <=> D-Ribulose 5-phosphate + CO2 + NADPH + H+ (R01528, EC 1.1.1.44). Catalysed by 6-phosphogluconate dehydrogenase: 18601816, 18601820, 18606635, 18610129. Alternatively: 6-Phospho-D-gluconate + NAD+ <=> D-Ribulose 5-phosphate + CO2 + NADH + H+ (R10221, EC 1.1.1.343). Catalysed by 6-phosphogluconate dehydrogenase: 18601816, 18601820, 18606635, 18610129.
Step 4: D-Ribulose 5-phosphate <=> D-Xylulose 5-phosphate. Reaction R01529 (18600986, RPE), as in step 13 of module M00165.
Step 5: From the product of step 3: D-Ribulose 5-phosphate <=> D-Ribose 5-phosphate. Reaction R01056 (18595103, EMB3119, 18609737), as in step 12 of module M00165.
Step 6: D-Ribose 5-phosphate + D-Xylulose 5-phosphate <=> Sedoheptulose 7-phosphate + D-Glyceraldehyde 3-phosphate. Reaction R01641 (18614321), as in step 11 of module M00165.
Step 7: Sedoheptulose 7-phosphate + D-Glyceraldehyde 3-phosphate <=> D-Erythrose 4-phosphate + D-Fructose 6-phosphate. Reaction R08575 (18606312, TRA2), as in step 9 of module M00165.
Step 8: D-Erythrose 4-phosphate + D-Xylulose 5-phosphate <=> D-Fructose 6-phosphate + D-Glyceraldehyde 3-phosphate. Reaction R01067 (18614321), as in step 7 of module M00165.
Step 9: D-Fructose 6-phosphate <=> alpha-D-Glucose 6-phosphate. alpha-D-Glucose 6-phosphate <=> D-Fructose 6-phosphate (R13199, EC 5.3.1.9). Catalysed by glucose-6-phosphate isomerase: 18591368, PGI1 (18591788).
Step 10: alpha-D-Glucose 6-phosphate <=> beta-D-Glucose 6-phosphate (R02739, EC 5.3.1.9). Catalysed by glucose-6-phosphate isomerase: 18591368, PGI1.

## Glycolysis (Embden-Meyerhof pathway), glucose => pyruvate (module M00001, complete in this genome)
Step 1: alpha-D-Glucose => alpha-D-Glucose 6-phosphate. ATP + alpha-D-Glucose <=> ADP + alpha-D-Glucose 6-phosphate (R01786, EC 2.7.1.1). Catalysed by hexokinase: 18588505, HKL1 (18589906), HXK3 (18591546), 18596028, HKL3 (18611376).
Step 2: alpha-D-Glucose 6-phosphate <=> D-Fructose 6-phosphate. Reaction R13199 (18591368, PGI1), as in step 9 of module M00004.
Step 3: D-Fructose 6-phosphate => D-Fructose 1,6-bisphosphate. ATP + D-Fructose 6-phosphate <=> ADP + D-Fructose 1,6-bisphosphate (R00756, EC 2.7.1.11). Catalysed by 6-phosphofructokinase 1: PFK6 (18588012), 18588475, 18596042, PFK2 (18597365), PFK4 (18605293), PFK5 (18611481).
Step 4: D-Fructose 1,6-bisphosphate <=> Glycerone phosphate + D-Glyceraldehyde 3-phosphate. Reaction R01068 (18593221, 18598162, FBA1, PDE345, 18610808), as in step 5 of module M00165.
Step 5: Glycerone phosphate <=> D-Glyceraldehyde 3-phosphate. Reaction R01015 (TPI, 18590682, TIM), as in step 4 of module M00165.
Step 6: D-Glyceraldehyde 3-phosphate <=> 3-Phospho-D-glyceroyl phosphate. Reaction R01061 (18594913, 18600934, 18605057, 18609691), as in step 3 of module M00165. Alternatively: Reaction R01063 (GAPB, 18601182), as in step 3 of module M00165.
Step 7: 3-Phospho-D-glyceroyl phosphate <=> 3-Phospho-D-glycerate. Reaction R01512 (18594856, 18594857, 18597997), as in step 2 of module M00165.
Step 8: 3-Phospho-D-glycerate <=> 2-Phospho-D-glycerate. 2-Phospho-D-glycerate <=> 3-Phospho-D-glycerate (R01518, EC 5.4.2.11, 5.4.2.12). Catalysed by 2,3-bisphosphoglycerate-dependent phosphoglycerate mutase: 18592195; 2,3-bisphosphoglycerate-independent phosphoglycerate mutase: 18602404; 2,3-bisphosphoglycerate-dependent phosphoglycerate mutase: 108661876, 18611087.
Step 9: 2-Phospho-D-glycerate <=> Phosphoenolpyruvate. 2-Phospho-D-glycerate <=> Phosphoenolpyruvate + H2O (R00658, EC 4.2.1.11). Catalysed by enolase 1/2/3: ENOC (18590561), LOS2 (18598150), ENO1 (18604950), 18605409.
Step 10: Phosphoenolpyruvate => Pyruvate. ATP + Pyruvate <=> ADP + Phosphoenolpyruvate (R00200, EC 2.7.1.40). Catalysed by pyruvate kinase: LOC18586612 (18586612), LOC18589131 (18589131), LOC18598132 (18598132), LOC18598784 (18598784), LOC18599910 (18599910), PKP-ALPHA (18603091), LOC18605678 (18605678), LOC18605731 (18605731), PKP3 (18606085), LOC18608124 (18608124), LOC18608419 (18608419), LOC18613252 (18613252).

## C4-dicarboxylic acid cycle, NAD - malic enzyme type (module M00171, complete in this genome)
Step 1: Phosphoenolpyruvate => Oxaloacetate. Orthophosphate + Oxaloacetate <=> H2O + Phosphoenolpyruvate + CO2 (R00345, EC 4.1.1.31). Catalysed by phosphoenolpyruvate carboxylase: PPC3 (18594176), PPC4 (18610565), 18612050.
Step 2: Oxaloacetate <=> L-Aspartate. L-Aspartate + 2-Oxoglutarate <=> Oxaloacetate + L-Glutamate (R00355, EC 2.6.1.1). Catalysed by aspartate aminotransferase, cytoplasmic: ASP3 (18587936), 18587937, 18588579; aspartate aminotransferase, mitochondrial: ASP1 (18612074).
Step 3: L-Aspartate <=> Oxaloacetate. Reaction R00355 (ASP3, 18587937, 18588579, ASP1), as in step 2 of module M00171.
Step 4: Oxaloacetate <=> (S)-Malate. (S)-Malate + NAD+ <=> Oxaloacetate + NADH + H+ (R00342, EC 1.1.1.37). Catalysed by malate dehydrogenase: 18603218, 18614398; malate dehydrogenase: MMDH1 (18594136), 18596725, MDH (18604702), 18607305, PMDH1 (18611372).
Step 5: (S)-Malate <=> Pyruvate. (S)-Malate + NAD+ <=> Pyruvate + CO2 + NADH + H+ (R00214, EC 1.1.1.39). Catalysed by malate dehydrogenase (decarboxylating): NAD-ME1 (18585720), NAD-ME2 (18614193).
Step 6: Pyruvate <=> L-Alanine. L-Alanine + 2-Oxoglutarate <=> Pyruvate + L-Glutamate (R00258, EC 2.6.1.2). Catalysed by alanine transaminase: 18596312; glutamate--glyoxylate aminotransferase: AOAT2.
Step 7: L-Alanine <=> Pyruvate. Reaction R00258 (18596312, AOAT2), as in step 6 of module M00171.
Step 8: Pyruvate => Phosphoenolpyruvate. ATP + Pyruvate + Orthophosphate <=> AMP + Phosphoenolpyruvate + Diphosphate (R00206, EC 2.7.9.1). Catalysed by pyruvate, orthophosphate dikinase: 18603387, 18603389.

## Citrate cycle, first carbon oxidation, oxaloacetate => 2-oxoglutarate (module M00010, complete in this genome)
Step 1: Oxaloacetate + Acetyl-CoA <=> Citrate. Citrate + CoA <=> Acetyl-CoA + H2O + Oxaloacetate (R00351, EC 2.3.3.1). Catalysed by citrate synthase: 18612123, ATCS (18614684).
Step 2: Citrate => Isocitrate. Citrate <=> cis-Aconitate + H2O (R01325, EC 4.2.1.3). Catalysed by aconitate hydratase: 18593492, 18593495, 18610098, 18610706. Then: Isocitrate <=> cis-Aconitate + H2O (R01900, EC 4.2.1.3). Catalysed by aconitate hydratase: 18593492, 18593495, 18610098, 18610706. Alternatively: Citrate <=> Isocitrate (R01324, EC 4.2.1.3). Catalysed by aconitate hydratase: 18593492, 18593495, 18610098, 18610706.
Step 3: Isocitrate => 2-Oxoglutarate. Isocitrate + NADP+ <=> Oxalosuccinate + NADPH + H+ (R01899, EC 1.1.1.42). Catalysed by isocitrate dehydrogenase: 18595004, 18600670, 18600801. Then: Oxalosuccinate <=> 2-Oxoglutarate + CO2 (R00268, EC 1.1.1.42). Catalysed by isocitrate dehydrogenase: 18595004, 18600670, 18600801. Alternatively: Isocitrate + NADP+ <=> 2-Oxoglutarate + CO2 + NADPH + H+ (R00267, EC 1.1.1.42). Catalysed by isocitrate dehydrogenase: 18595004, 18600670, 18600801. Alternatively: Isocitrate + NAD+ <=> 2-Oxoglutarate + CO2 + NADH + H+ (R00709, EC 1.1.1.41). Catalysed by isocitrate dehydrogenase (NAD+): IDH-V (18597974), 18607405, 18610664.

## Glyoxylate cycle (module M00012, complete in this genome)
Step 1: Acetyl-CoA + Oxaloacetate <=> Citrate. Reaction R00351 (18612123, ATCS), as in step 1 of module M00010.
Step 2: Citrate => cis-Aconitate. Reaction R01325 (18593492, 18593495, 18610098, 18610706), as in step 2 of module M00010.
Step 3: cis-Aconitate => Isocitrate. Reaction R01900 (18593492, 18593495, 18610098, 18610706), as in step 2 of module M00010.
Step 4: Isocitrate => Glyoxylate. Isocitrate <=> Succinate + Glyoxylate (R00479, EC 4.1.3.1). Catalysed by isocitrate/methylisocitrate lyase: ICL (18610079).
Step 5: Acetyl-CoA + Glyoxylate <=> (S)-Malate. (S)-Malate + CoA <=> Acetyl-CoA + H2O + Glyoxylate (R00472, EC 2.3.3.9). Catalysed by malate synthase: MLS (18605063).
Step 6: (S)-Malate <=> Oxaloacetate. Reaction R00342 (18603218, 18614398, MMDH1, 18596725, MDH, 18607305, PMDH1), as in step 4 of module M00171.

## C4-dicarboxylic acid cycle, NADP - malic enzyme type (module M00172, complete in this genome)
Step 1: Phosphoenolpyruvate => Oxaloacetate. Reaction R00345 (PPC3, PPC4, 18612050), as in step 1 of module M00171.
Step 2: Oxaloacetate <=> (S)-Malate. (S)-Malate + NADP+ <=> Oxaloacetate + NADPH + H+ (R00343, EC 1.1.1.82). Catalysed by malate dehydrogenase (NADP+): 18586537.
Step 3: (S)-Malate <=> Pyruvate + CO2. (S)-Malate + NADP+ <=> Pyruvate + CO2 + NADPH + H+ (R00216, EC 1.1.1.40). Catalysed by malate dehydrogenase (oxaloacetate-decarboxylating)(NADP+): 18587999, NADP-ME4 (18590261), NADP-ME1 (18591982).
Step 4: Pyruvate => Phosphoenolpyruvate. Reaction R00206 (18603387, 18603389), as in step 8 of module M00171.

## Glycine cleavage system (module M00621, complete in this genome)
Step 1: Glycine + Lipoylprotein <=> [Protein]-S8-aminomethyldihydrolipoyllysine + CO2 (R03425, EC 1.4.4.2). Catalysed by glycine cleavage system P protein (glycine dehydrogenase): 18588058.
Step 2: [Protein]-S8-aminomethyldihydrolipoyllysine + Tetrahydrofolate <=> Dihydrolipoylprotein + 5,10-Methylenetetrahydrofolate + Ammonia (R04125, EC 2.1.2.10). Catalysed by glycine cleavage system T protein (aminomethyltransferase): LOC18597179.
Step 3: Dihydrolipoylprotein => Lipoylprotein. Dihydrolipoylprotein + NAD+ <=> Lipoylprotein + NADH + H+ (R03815, EC 1.8.1.4). Catalysed by dihydrolipoyl dehydrogenase: LPD1, 18603721.
Step 4: From the substrate of step 2: Glycine + Tetrahydrofolate => Ammonia + 5,10-Methylenetetrahydrofolate. Reaction R01221 (18588058, LPD1, 18603721, LOC18597179, 18606077, 18607058), as in step 10 of module M00532.

## Serine biosynthesis, glycerate-3P => serine (module M00020, complete in this genome)
Step 1: 3-Phospho-D-glycerate => 3-Phosphonooxypyruvate. 3-Phospho-D-glycerate + NAD+ <=> 3-Phosphonooxypyruvate + NADH + H+ (R01513, EC 1.1.1.95). Catalysed by D-3-phosphoglycerate dehydrogenase / 2-oxoglutarate reductase: 18595195, 18607999.
Step 2: 3-Phosphonooxypyruvate => O-Phospho-L-serine. O-Phospho-L-serine + 2-Oxoglutarate <=> 3-Phosphonooxypyruvate + L-Glutamate (R04173, EC 2.6.1.52). Catalysed by phosphoserine aminotransferase: 18610661.
Step 3: O-Phospho-L-serine => L-Serine. O-Phospho-L-serine + H2O <=> L-Serine + Orthophosphate (R00582, EC 3.1.3.3). Catalysed by phosphoserine phosphatase: PSP (18604836).

## Cysteine biosynthesis, serine => cysteine (module M00021, complete in this genome)
Step 1: L-Serine => O-Acetyl-L-serine. L-Serine + Acetyl-CoA <=> O-Acetyl-L-serine + CoA (R00586, EC 2.3.1.30). Catalysed by serine O-acetyltransferase: SERAT1;1 (18588427), 18593316, 18597312, 18610663.
Step 2: O-Acetyl-L-serine + Hydrogen sulfide => L-Cysteine. O-Acetyl-L-serine + Hydrogen sulfide <=> L-Cysteine + Acetate (R00897, EC 2.5.1.47). Catalysed by cysteine synthase: 18593298, 18600255, 18600261, 18602339, 18602993; L-3-cyanoalanine synthase/ cysteine synthase: CYSC1 (18614120).

## Citrate cycle (TCA cycle, Krebs cycle) (module M00009, partly present)
Step 1: Acetyl-CoA + Oxaloacetate <=> Citrate. Reaction R00351 (18612123, ATCS), as in step 1 of module M00010.
Step 2: Citrate => Isocitrate. Reaction R01325 (18593492, 18593495, 18610098, 18610706), as in step 2 of module M00010. Then: Reaction R01900 (18593492, 18593495, 18610098, 18610706), as in step 2 of module M00010. Alternatively: Reaction R01324 (18593492, 18593495, 18610098, 18610706), as in step 2 of module M00010.
Step 3: Isocitrate => 2-Oxoglutarate. Reaction R01899 (18595004, 18600670, 18600801), as in step 3 of module M00010. Then: Reaction R00268 (18595004, 18600670, 18600801), as in step 3 of module M00010. Alternatively: Reaction R00267 (18595004, 18600670, 18600801), as in step 3 of module M00010. Alternatively: Reaction R00709 (IDH-V, 18607405, 18610664), as in step 3 of module M00010.
Step 4: 2-Oxoglutarate + Enzyme N6-(lipoyl)lysine => [Dihydrolipoyllysine-residue succinyltransferase] S-succinyldihydrolipoyllysine. 2-Oxoglutarate + Thiamin diphosphate <=> 3-Carboxy-1-hydroxypropyl-ThPP + CO2 (R00621, EC 1.2.4.2). Catalysed by 2-oxoglutarate dehydrogenase E1 component: 18586143, 18586144. Then: 3-Carboxy-1-hydroxypropyl-ThPP + Enzyme N6-(lipoyl)lysine <=> [Dihydrolipoyllysine-residue succinyltransferase] S-succinyldihydrolipoyllysine + Thiamin diphosphate (R03316, EC 1.2.4.2). Catalysed by 2-oxoglutarate dehydrogenase E1 component: 18586143, 18586144. Alternatively: 2-Oxoglutarate + Enzyme N6-(lipoyl)lysine <=> [Dihydrolipoyllysine-residue succinyltransferase] S-succinyldihydrolipoyllysine + CO2 (R01700, EC 1.2.4.2). Catalysed by 2-oxoglutarate dehydrogenase E1 component: 18586143, 18586144.
Step 5: [Dihydrolipoyllysine-residue succinyltransferase] S-succinyldihydrolipoyllysine => Succinyl-CoA + Enzyme N6-(dihydrolipoyl)lysine. Succinyl-CoA + Enzyme N6-(dihydrolipoyl)lysine <=> CoA + [Dihydrolipoyllysine-residue succinyltransferase] S-succinyldihydrolipoyllysine (R02570, EC 2.3.1.61). Catalysed by 2-oxoglutarate dehydrogenase E2 component (dihydrolipoamide succinyltransferase): 18593470, 18597180.
Step 6: Enzyme N6-(dihydrolipoyl)lysine => Enzyme N6-(lipoyl)lysine. Enzyme N6-(dihydrolipoyl)lysine + NAD+ <=> Enzyme N6-(lipoyl)lysine + NADH + H+ (R07618, EC 1.8.1.4). Catalysed by dihydrolipoyl dehydrogenase: LPD1, 18603721.
Step 7: Succinyl-CoA <=> Succinate. GTP + Succinate + CoA <=> GDP + Orthophosphate + Succinyl-CoA (R00432, EC 6.2.1.4). Catalysed by succinyl-CoA synthetase alpha subunit: 18608485; succinyl-CoA synthetase beta subunit: 18613097. Alternatively: ITP + Succinate + CoA <=> IDP + Orthophosphate + Succinyl-CoA (R00727, EC 6.2.1.4). Catalysed by succinyl-CoA synthetase alpha subunit: 18608485; succinyl-CoA synthetase beta subunit: 18613097.
Step 8: Succinate <=> Fumarate. Quinone + Succinate <=> Hydroquinone + Fumarate (R02164, EC 1.3.5.1). Catalysed by succinate dehydrogenase (ubiquinone) flavoprotein subunit: SDH1-1 (18610944); succinate dehydrogenase (ubiquinone) iron-sulfur subunit: SDH2-2 (18600921), SDH2-3 (18611586).
Step 9: Fumarate <=> (S)-Malate. (S)-Malate <=> Fumarate + H2O (R01082, EC 4.2.1.2). Catalysed by fumarate hydratase, class II: FUM1 (18613624).
Step 10: (S)-Malate <=> Oxaloacetate. Reaction R00342 (18603218, 18614398, MMDH1, 18596725, MDH, 18607305, PMDH1), as in step 4 of module M00171.

## Malonate semialdehyde pathway, propanoyl-CoA => acetyl-CoA (module M00013, partly present)
Step 1: Propanoyl-CoA => Propenoyl-CoA. Propanoyl-CoA + Oxygen <=> Propenoyl-CoA + Hydrogen peroxide (R12356, EC 1.3.3.6). Catalysed by acyl-CoA oxidase: ACX4 (18597524), ACX1 (18606225), 18608795, ACX2 (18611597).
Step 2: Propenoyl-CoA => 3-Hydroxypropionyl-CoA. Reaction R03045. No gene is listed for this step.
Step 3: 3-Hydroxypropionyl-CoA => 3-Hydroxypropanoate. 3-Hydroxypropanoate + CoA <=> 3-Hydroxypropionyl-CoA + H2O (R03158, EC 3.1.2.4). Catalysed by 3-hydroxyisobutyryl-CoA hydrolase: 18587706, 18588641, 18601304, 18606241, 18608468, 18612263, 18614399.
Step 4: 3-Hydroxypropanoate => 3-Oxopropanoate. 3-Hydroxypropanoate + NAD+ <=> 3-Oxopropanoate + NADH + H+ (R01608, EC 1.1.1.59). Catalysed by 3-hydroxyisobutyrate/3-hydroxypropionate dehydrogenase: 18595071.
Step 5: 3-Oxopropanoate => Acetyl-CoA. 3-Oxopropanoate + CoA + NAD+ <=> Acetyl-CoA + CO2 + NADH + H+ (R00705, EC 1.2.1.18, 1.2.1.27). Catalysed by malonate-semialdehyde dehydrogenase (acetylating) / methylmalonate-semialdehyde dehydrogenase: 18608183, ALDH6B2 (18608184), 18611437. Alternatively: 3-Oxopropanoate + CoA + NADP+ <=> Acetyl-CoA + CO2 + NADPH + H+ (R00706, EC 1.2.1.18). Catalysed by malonate-semialdehyde dehydrogenase (acetylating) / methylmalonate-semialdehyde dehydrogenase: 18608183, ALDH6B2, 18611437.

## Further reactions
- Acetyl-CoA => Malonyl-CoA. ATP + Acetyl-CoA + HCO3- <=> ADP + Orthophosphate + Malonyl-CoA (R00742, EC 6.4.1.2). Catalysed by acetyl-CoA carboxylase, biotin carboxylase subunit: CAC2 (18589496); acetyl-CoA carboxylase carboxyl transferase subunit alpha: CAC3 (18597606), 18614175; acetyl-CoA carboxylase carboxyl transferase subunit beta: accD (9978125); acetyl-CoA carboxylase biotin carboxyl carrier protein: 108660431, CAC1 (18599284), 18601625.
- Succinate semialdehyde <=> 4-Hydroxybutanoic acid. 4-Hydroxybutanoic acid + NADP+ <=> Succinate semialdehyde + H+ + NADPH (R09281, EC 1.1.1.-). Catalysed by glyoxylate/succinic semialdehyde reductase: GLYR2, 18612560.
- Acetoacetyl-CoA <=> Acetyl-CoA. 2 Acetyl-CoA <=> CoA + Acetoacetyl-CoA (R00238, EC 2.3.1.9). Catalysed by acetyl-CoA C-acetyltransferase: AACT1 (18597350), 18612494.
- Acetate => Acetyl-CoA. ATP + Acetate + CoA <=> AMP + Diphosphate + Acetyl-CoA (R00235, EC 6.2.1.1). Catalysed by acetyl-CoA synthetase: ACS (18601189); acetate/butyrate---CoA ligase: AAE7 (18603611).
- Formate + Tetrahydrofolate => 10-Formyltetrahydrofolate. Tetrahydrofolate + Formate + ATP <=> ADP + Orthophosphate + 10-Formyltetrahydrofolate (R00943, EC 6.3.4.3). Catalysed by formate--tetrahydrofolate ligase: THFS (18587219).
- 10-Formyltetrahydrofolate => 5,10-Methenyltetrahydrofolate. 5,10-Methenyltetrahydrofolate + H2O <=> 10-Formyltetrahydrofolate + H+ (R01655, EC 3.5.4.9). Catalysed by methylenetetrahydrofolate dehydrogenase (NADP+) / methenyltetrahydrofolate cyclohydrolase: 18601281, 18613523, EMB3127 (18614179).
- 5,10-Methenyltetrahydrofolate => 5,10-Methylenetetrahydrofolate. 5,10-Methylenetetrahydrofolate + NADP+ <=> 5,10-Methenyltetrahydrofolate + NADPH (R01220, EC 1.5.1.5). Catalysed by methylenetetrahydrofolate dehydrogenase (NADP+) / methenyltetrahydrofolate cyclohydrolase: 18601281, 18613523, EMB3127.
- 5,10-Methylenetetrahydrofolate => 5-Methyltetrahydrofolate. 5-Methyltetrahydrofolate + NAD+ <=> 5,10-Methylenetetrahydrofolate + NADH + H+ (R07168, EC 1.5.1.54). Catalysed by methylenetetrahydrofolate reductase (NADH): 18602649.
- Oxaloacetate => Phosphoenolpyruvate. ATP + Oxaloacetate <=> ADP + Phosphoenolpyruvate + CO2 (R00341, EC 4.1.1.49). Catalysed by phosphoenolpyruvate carboxykinase (ATP): 18591873, 18611387.
- D-Ribose 5-phosphate <=> 5-Phospho-alpha-D-ribose 1-diphosphate. ATP + D-Ribose 5-phosphate <=> AMP + 5-Phospho-alpha-D-ribose 1-diphosphate (R01049, EC 2.7.6.1). Catalysed by ribose-phosphate pyrophosphokinase: 18585706, PRS2 (18606090).
- 2-Oxoglutarate <=> L-Glutamate. L-Glutamate + NADP+ + H2O <=> 2-Oxoglutarate + Ammonia + NADPH + H+ (R00248, EC 1.4.1.3). Catalysed by glutamate dehydrogenase (NAD(P)+): GDH1 (18600298), 18605252.
- Pyruvate => Acetyl-CoA. Pyruvate + CoA + NAD+ <=> Acetyl-CoA + CO2 + NADH + H+ (R00209, EC 1.2.1.104). Catalysed by pyruvate dehydrogenase E1 component subunit alpha: 18609342, 18613891; pyruvate dehydrogenase E1 component subunit beta: 18596485, MAB1 (18605171), 18608889; dihydrolipoyl dehydrogenase: LPD1, 18603721; pyruvate dehydrogenase E2 component (dihydrolipoyllysine-residue acetyltransferase): LTA3 (18586597), EMB3003 (18592930), 18596173, LTA2 (18610503).
- Butanoyl-CoA => Crotonoyl-CoA. Butanoyl-CoA + FAD <=> FADH2 + Crotonoyl-CoA (R01175, EC 1.3.3.6). Catalysed by acyl-CoA oxidase: ACX4, ACX1, 18608795, ACX2.
- (S)-3-Hydroxybutanoyl-CoA <=> Acetoacetyl-CoA. (S)-3-Hydroxybutanoyl-CoA + NADP+ <=> Acetoacetyl-CoA + NADPH + H+ (R01976, EC 1.1.1.157). Catalysed by 3-hydroxybutyryl-CoA dehydrogenase: 18594035.
- D-Glyceraldehyde 3-phosphate => 3-Phospho-D-glycerate. D-Glyceraldehyde 3-phosphate + NADP+ + H2O <=> 3-Phospho-D-glycerate + NADPH + H+ (R01058, EC 1.2.1.9). Catalysed by glyceraldehyde-3-phosphate dehydrogenase (NADP+): 18587717, ALDH11A3 (18587864).
- 2-Oxoglutarate => Succinyl-CoA. 2-Oxoglutarate + CoA + NAD+ <=> Succinyl-CoA + CO2 + NADH + H+ (R08549, EC 1.2.1.105). Catalysed by 2-oxoglutarate dehydrogenase E1 component: 18586143, 18586144; dihydrolipoyl dehydrogenase: LPD1, 18603721; 2-oxoglutarate dehydrogenase E2 component (dihydrolipoamide succinyltransferase): 18593470, 18597180.
- alpha-D-Glucose 6-phosphate <=> beta-D-Fructose 6-phosphate (R02740, EC 5.3.1.9). Catalysed by glucose-6-phosphate isomerase: 18591368, PGI1.
- L-Serine => Ammonia + Pyruvate. L-Serine <=> Pyruvate + Ammonia (R00220, EC 4.3.1.19). Catalysed by threonine dehydratase: OMR1 (18598113).
- Formate => CO2. Formate + NAD+ <=> H+ + CO2 + NADH (R00519, EC 1.17.1.9). Catalysed by formate dehydrogenase: FDH (18600748).
- D-Gluconic acid => 6-Phospho-D-gluconate. ATP + D-Gluconic acid <=> ADP + 6-Phospho-D-gluconate (R01737, EC 2.7.1.12). Catalysed by gluconokinase: LOC18600678 (18600678).
- Formaldehyde => Formate. S-Formylglutathione + H2O <=> Formate + Glutathione (R00527, EC 3.1.2.12). Catalysed by S-formylglutathione hydrolase: SFGH (18598871).
- Formaldehyde => Formate. S-(Hydroxymethyl)glutathione + NAD+ <=> S-Formylglutathione + NADH + H+ (R06983, EC 1.1.1.284). Catalysed by S-(hydroxymethyl)glutathione dehydrogenase / alcohol dehydrogenase: 18591658, 18592120, 18599592, 18599593, HOT5 (18613034).
- Formamide => Formate + Ammonia. Formamide + H2O <=> Formate + Ammonia (R00524, EC 3.5.1.49). Catalysed by formamidase: 18611267.

## Modules complete in this genome
- Serine biosynthesis, glycerate-3P => serine (M00020)
- Cysteine biosynthesis, serine => cysteine (M00021)
- Citrate cycle, first carbon oxidation, oxaloacetate => 2-oxoglutarate (M00010)
- Glyoxylate cycle (M00012)
- Glycolysis, core module involving three-carbon compounds (M00002)
- Pentose phosphate pathway (Pentose phosphate cycle) (M00004)
- PRPP biosynthesis, ribose-5P => PRPP (M00005)
- Pentose phosphate pathway, oxidative phase, glucose-6P => ribulose-5P (M00006)
- Glycolysis (Embden-Meyerhof pathway), glucose => pyruvate (M00001)
- Pentose phosphate pathway, non-oxidative phase, fructose-6P => ribose-5P (M00007)
- C4-dicarboxylic acid cycle, phosphoenolpyruvate carboxykinase type (M00170)
- C4-dicarboxylic acid cycle, NAD - malic enzyme type (M00171)
- C4-dicarboxylic acid cycle, NADP - malic enzyme type (M00172)
- Glycine cleavage system (M00621)
- Photorespiration (M00532)
- CAM (Crassulacean acid metabolism), dark (M00168)
- Pyruvate oxidation, pyruvate => acetyl-CoA (M00307)
- Reductive pentose phosphate cycle (Calvin cycle) (M00165)
- CAM (Crassulacean acid metabolism), light (M00169)
